One subsystem of AGORA2 Escherichia coli MS 146 1, a genome-scale metabolic model of Escherichia coli MS 146 1, version 2.01: 12 reactions and 19 genes.

reaction | equation | compartment | EC | gene rule | PMID
D-Glutamate hydro-lyase (cyclizing) | D-Glutamate ⇌ 5-Oxo-D-proline + H2O | cytosol | - | HMPREF9543_RS18775 | -
glutamate racemase | D-Glutamate ⇌ L-glutamate | cytosol | 5.1.1.3 | 749540.3.1725.peg | -
4-aminobutyrate transaminase | 4-Aminobutanoate + 2-Oxoglutarate ⇌ L-glutamate + Succinic semialdehyde | cytosol | 2.6.1.19 | HMPREF9543_RS13210 or HMPREF9543_RS05650 | -
L-Alanine Transaminase | 2-Oxoglutarate + L-alanine ⇌ L-glutamate + Pyruvate | cytosol | 2.6.1.2 | 749540.3.3950.peg | -
ATP:L-glutamate 1-phosphotransferase | ATP + L-glutamate + H+ ⇌ ADP + L-Glutamyl 1-phosphate | cytosol | - | HMPREF9543_RS20115 or WP_000111269.1 | -
Glutamine Synthetase | ATP + L-glutamate + Ammonium → ADP + L-glutamine + H+ + phosphate | cytosol | 6.3.1.2 | 749540.3.4713_18.peg | -
glutaminase | L-glutamine + H2O → L-glutamate + Ammonium | cytosol | 1.4.1.13, 1.4.7.1, 3.5.1.2, 3.5.1.38, 4.3.3.6, 6.3.4.2, 6.3.5.2, 6.3.5.4, 6.3.5.5 | 749540.3.1267.peg or 749540.3.3662.peg | -
Glutamate Decarboxylase | L-glutamate + H+ → 4-Aminobutanoate + CO2 | cytosol | 4.1.1.15 | HMPREF9543_RS10305 or (WP_001300904.1 or WP_000978651.1) | -
L-Glutamate:NADP+ oxidoreductase (transaminating) | 2 L-glutamate + NADP+ ⇌ 2-Oxoglutarate + L-glutamine + H+ + NADPH | cytosol | 1.4.1.13 | HMPREF9543_RS15035 and (HMPREF9543_RS18715 or HMPREF9543_RS15030) | -
glutamate synthase (NADH2) | 2-Oxoglutarate + L-glutamine + H+ + NADH → 2 L-glutamate + NAD+ | cytosol | 1.4.1.13 | 749540.3.1499_1.peg or 749540.3.1500_2.peg | -
1-pyrroline-5-carboxylate dehydrogenase | 1-Pyrroline-5-carboxylate + 2 H2O + NAD+ → L-glutamate + H+ + NADH | cytosol | 1.5.1.12 | HMPREF9543_RS07525 | -
1-pyrroline-5-carboxylate dehydrogenase | L-Glutamate 5-semialdehyde + H2O + NAD+ → L-glutamate + 2 H+ + NADH | cytosol | 1.5.1.12 | HMPREF9543_RS07525 | -

Subsystem: Glutamate metabolism